Model Exported from COBRA Toolbox (emilpaulitz/PCM): MetaCyc:gluconeogenesis I
Organism: an organism or community that the file does not name
29 reactions and 14 genes.

reaction | equation | compartment | EC | gene rule | PMID
ATP:pyruvate,water phosphotransferase | H2O, water + Adenosine 5-triphosphate + Pyruvate + 0.446876 prot_standard → Adenosine 5-monophosphate + Orthophosphate + Phosphoenolpyruvate + 2 H+, proton | chloroplast | 2.7.9.2 | - | -
2-phospho-D-glycerate hydro-lyase (phosphoenolpyruvate-forming) (reversible) | H2O, water + Phosphoenolpyruvate + 0.349452 prot_G00123 → 2-Phosphoglycerate | chloroplast | 4.2.1.11 | ATKyr_1_1G66370 | -
2-phospho-D-glycerate hydro-lyase (phosphoenolpyruvate-forming) | 2-Phosphoglycerate + 0.0517645 prot_G00123 → H2O, water + Phosphoenolpyruvate | chloroplast | 4.2.1.11 | ATKyr_1_1G66370 | -
D-Fructose-1,6-bisphosphate 1-phosphohydrolase | H2O, water + Fructose 1,6-bisphosphate + 4.18011 prot_G00885 → Orthophosphate + 2 H+, proton + D-Fructose 6-phosphate | chloroplast | 3.1.3.11 | ATKyr_1_3G49260 | -
(S)-malate:NAD+ oxidoreductase (reversible) | Nicotinamide adenine dinucleotide - reduced + Oxaloacetate + H+, proton + 0.00214358 prot_G00904 → Malate + Nicotinamide adenine dinucleotide | chloroplast | 1.1.1.37 | ATKyr_1_3G42910 | -
(S)-malate:NAD+ oxidoreductase (decarboxylating) | Malate + Nicotinamide adenine dinucleotide + 0.446876 prot_standard → Nicotinamide adenine dinucleotide - reduced + Pyruvate + CO2, carbon dioxide | chloroplast | 1.1.1.38, 1.1.1.39 | - | -
(S)-malate:NAD+ oxidoreductase | Malate + Nicotinamide adenine dinucleotide + 0.0020638 prot_G00904 → Nicotinamide adenine dinucleotide - reduced + Oxaloacetate + H+, proton | chloroplast | 1.1.1.37 | ATKyr_1_3G42910 | -
D-glyceraldehyde-3-phosphate:NAD+ oxidoreductase (phosphorylating) (reversible) | Nicotinamide adenine dinucleotide - reduced + H+, proton + 3-Phospho-D-glyceroyl phosphate + 0.140667 prot_G00218 → Orthophosphate + Glyceraldehyde 3-phosphate + Nicotinamide adenine dinucleotide | chloroplast | 1.2.1.12, 1.2.1.59 | ATKyr_1_1G25100 | -
D-glyceraldehyde-3-phosphate aldose-ketose-isomerase | Glyceraldehyde 3-phosphate + 0.00227585 prot_G00544 → glycerone phosphate | chloroplast | 5.3.1.1 | ATKyr_1_2G22440 | -
D-glyceraldehyde-3-phosphate aldose-ketose-isomerase (reversible) | glycerone phosphate + 0.00710571 prot_G00544 → Glyceraldehyde 3-phosphate | chloroplast | 5.3.1.1 | ATKyr_1_2G22440 | -
D-glyceraldehyde-3-phosphate:NAD+ oxidoreductase (phosphorylating) | Orthophosphate + Glyceraldehyde 3-phosphate + Nicotinamide adenine dinucleotide + 0.0862292 prot_G00218 → Nicotinamide adenine dinucleotide - reduced + H+, proton + 3-Phospho-D-glyceroyl phosphate | chloroplast | 1.2.1.12, 1.2.1.59 | ATKyr_1_1G25100 | -
D-glyceraldehyde-3-phosphate:NAD+ oxidoreductase (phosphorylating) (reversible) | Nicotinamide adenine dinucleotide - reduced + H+, proton + 3-Phospho-D-glyceroyl phosphate + 0.140475 prot_G00249 → Orthophosphate + Glyceraldehyde 3-phosphate + Nicotinamide adenine dinucleotide | chloroplast | 1.2.1.12, 1.2.1.59 | ATKyr_1_1G71690 | -
D-glyceraldehyde-3-phosphate:NAD+ oxidoreductase (phosphorylating) | Orthophosphate + Glyceraldehyde 3-phosphate + Nicotinamide adenine dinucleotide + 0.0861111 prot_G00249 → Nicotinamide adenine dinucleotide - reduced + H+, proton + 3-Phospho-D-glyceroyl phosphate | chloroplast | 1.2.1.12, 1.2.1.59 | ATKyr_1_1G71690 | -
D-fructose-1,6-bisphosphate D-glyceraldehyde-3-phosphate-lyase (glycerone-phosphate-forming) (reversible) | 4 H+, proton + glycerone phosphate + Glyceraldehyde 3-phosphate + 1.22313 prot_G00467 → Fructose 1,6-bisphosphate | chloroplast | 4.1.2.13 | ATKyr_1_2G11490 | -
D-fructose-1,6-bisphosphate D-glyceraldehyde-3-phosphate-lyase (glycerone-phosphate-forming) | Fructose 1,6-bisphosphate + 0.151705 prot_G00467 → 4 H+, proton + glycerone phosphate + Glyceraldehyde 3-phosphate | chloroplast | 4.1.2.13 | ATKyr_1_2G11490 | -
D-fructose-1,6-bisphosphate D-glyceraldehyde-3-phosphate-lyase (glycerone-phosphate-forming) (reversible) | 4 H+, proton + glycerone phosphate + Glyceraldehyde 3-phosphate + 1.24014 prot_G00640 → Fructose 1,6-bisphosphate | chloroplast | 4.1.2.13 | ATKyr_1_2G22600 | -
D-fructose-1,6-bisphosphate D-glyceraldehyde-3-phosphate-lyase (glycerone-phosphate-forming) | Fructose 1,6-bisphosphate + 0.153816 prot_G00640 → 4 H+, proton + glycerone phosphate + Glyceraldehyde 3-phosphate | chloroplast | 4.1.2.13 | ATKyr_1_2G22600 | -
D-fructose-1,6-bisphosphate D-glyceraldehyde-3-phosphate-lyase (glycerone-phosphate-forming) (reversible) | 4 H+, proton + glycerone phosphate + Glyceraldehyde 3-phosphate + 1.24274 prot_G01161 → Fructose 1,6-bisphosphate | chloroplast | 4.1.2.13 | ATKyr_1_4G46230 | -
D-fructose-1,6-bisphosphate D-glyceraldehyde-3-phosphate-lyase (glycerone-phosphate-forming) | Fructose 1,6-bisphosphate + 0.154139 prot_G01161 → 4 H+, proton + glycerone phosphate + Glyceraldehyde 3-phosphate | chloroplast | 4.1.2.13 | ATKyr_1_4G46230 | -
ATP:3-phospho-D-glycerate 1-phosphotransferase (reversible) | Adenosine 5-diphosphate + 3-Phospho-D-glyceroyl phosphate + 0.00435667 prot_G00175 → Adenosine 5-triphosphate + 3-Phosphoglycerate | chloroplast | 2.7.2.3 | ATKyr_1_1G51510 | -
ATP:3-phospho-D-glycerate 1-phosphotransferase | Adenosine 5-triphosphate + 3-Phosphoglycerate + 0.135432 prot_G00175 → Adenosine 5-diphosphate + 3-Phospho-D-glyceroyl phosphate | chloroplast | 2.7.2.3 | ATKyr_1_1G51510 | -
ATP:3-phospho-D-glycerate 1-phosphotransferase (reversible) | Adenosine 5-diphosphate + 3-Phospho-D-glyceroyl phosphate + 0.00436922 prot_G00912 → Adenosine 5-triphosphate + 3-Phosphoglycerate | chloroplast | 2.7.2.3 | ATKyr_1_3G21670 | -
ATP:3-phospho-D-glycerate 1-phosphotransferase | Adenosine 5-triphosphate + 3-Phosphoglycerate + 0.135823 prot_G00912 → Adenosine 5-diphosphate + 3-Phospho-D-glyceroyl phosphate | chloroplast | 2.7.2.3 | ATKyr_1_3G21670 | -
D-phosphoglycerate 2,3-phosphomutase (reversible) | 3-Phosphoglycerate + 0.0163941 prot_G00154 → 2-Phosphoglycerate | chloroplast | 5.4.2.11, 5.4.2.12 | ATKyr_1_1G30620 | -
D-phosphoglycerate 2,3-phosphomutase | 2-Phosphoglycerate + 0.00271528 prot_G00154 → 3-Phosphoglycerate | chloroplast | 5.4.2.11, 5.4.2.12 | ATKyr_1_1G30620 | -
D-phosphoglycerate 2,3-phosphomutase (reversible) | 3-Phosphoglycerate + 0.016358 prot_G00329 → 2-Phosphoglycerate | chloroplast | 5.4.2.11, 5.4.2.12 | ATKyr_1_1G70250 | -
D-phosphoglycerate 2,3-phosphomutase | 2-Phosphoglycerate + 0.00270929 prot_G00329 → 3-Phosphoglycerate | chloroplast | 5.4.2.11, 5.4.2.12 | ATKyr_1_1G70250 | -
alpha-D-Glucose 6-phosphate ketol-isomerase (reversible) | D-Fructose 6-phosphate + 0.0239154 prot_G01105 → alpha-D-Glucose 6-phosphate | chloroplast | 5.3.1.9 | ATKyr_1_4G31930 | -
alpha-D-Glucose 6-phosphate ketol-isomerase | alpha-D-Glucose 6-phosphate + 0.00466817 prot_G01105 → D-Fructose 6-phosphate | chloroplast | 5.3.1.9 | ATKyr_1_4G31930 | -

Genes: ATKyr_1_3G42910, ATKyr_1_1G66370, ATKyr_1_3G49260, ATKyr_1_2G22440, ATKyr_1_1G25100, ATKyr_1_1G71690, ATKyr_1_2G11490, ATKyr_1_2G22600, ATKyr_1_4G46230, ATKyr_1_1G51510, ATKyr_1_3G21670, ATKyr_1_1G30620, ATKyr_1_1G70250, ATKyr_1_4G31930